Path2Models BMID000000142729: Steroid biosynthesis
Organism: Mycobacterium canettii CIPT 140070008
2 reactions and 1 gene.
The model assigns no subsystems; reactions are grouped by the KEGG pathway of their KEGG reaction, so a group may be only a fragment of its pathway. Arrows are two-way because the pipeline did not curate directions.

- 4 H2O + formate + 3 NADP(+) + 4α-methyl-5α-ergosta-8,14,24(28)-trien-3β-ol <=> 2 H(+) + obtusifoliol + 3 dioxygen + 3 NADPH in the intracellular. sterol,NADPH:oxygen oxidoreductase (14-methyl cleaving) (EC 1.14.13.70), encoded by BN43_20199. KEGG R05731.
- 2 H(+) + 3 dioxygen + lanosterol + 3 NADPH <=> 4,4-dimethyl-5alpha-cholesta-8,14,24-trien-3beta-ol + 4 H2O + formate + 3 NADP(+) in the intracellular. Lanosterol,NADPH:oxygen oxidoreductase (14-methyl cleaving) (EC 1.14.13.70), encoded by BN43_20199. KEGG R05640.